AGORA2 Sarcina nov ERR2221238: Peptide metabolism
Organism: Sarcina nov ERR2221238
18 reactions and 6 genes.

reaction | equation | compartment | EC | gene rule | PMID
ALAASP1c: Hydrolysis of L-alanyl-L-aspartate | L-alanyl-L-aspartate + Water <-> L-alanine + L-aspartate | cytosol | 3.4.11.23 | (ERR2221238.contigs.RAST.CDS.3577 or ERR2221238.contigs.RAST.CDS.495) or ERR2221238.contigs.RAST.CDS.850 or ERR2221238.contigs.RAST.CDS.2747 or ERR2221238.contigs.RAST.CDS.2108 or ERR2221238.contigs.RAST.CDS.3602 | -
ALAGLN1c: Hydrolysis of L-alanyl-L-glutamine | L-alanyl-L-glutamine + Water <-> L-alanine + L-glutamine | cytosol | 3.4.11.23 | (ERR2221238.contigs.RAST.CDS.3577 or ERR2221238.contigs.RAST.CDS.495) or ERR2221238.contigs.RAST.CDS.850 or ERR2221238.contigs.RAST.CDS.2747 or ERR2221238.contigs.RAST.CDS.2108 or ERR2221238.contigs.RAST.CDS.3602 | -
ALAGLU1c: Hydrolysis of L-alanyl-L-glutamate | L-alanyl-L-glutamate + Water <-> L-alanine + L-glutamate | cytosol | 3.4.11.23 | (ERR2221238.contigs.RAST.CDS.3577 or ERR2221238.contigs.RAST.CDS.495) or ERR2221238.contigs.RAST.CDS.850 or ERR2221238.contigs.RAST.CDS.2747 or ERR2221238.contigs.RAST.CDS.2108 or ERR2221238.contigs.RAST.CDS.3602 | -
ALAGLY1c: Hydrolysis of L-alanylglycine | L-alanylglycine + Water <-> L-alanine + Glycine | cytosol | 3.4.11.23 | (ERR2221238.contigs.RAST.CDS.3577 or ERR2221238.contigs.RAST.CDS.495) or ERR2221238.contigs.RAST.CDS.850 or ERR2221238.contigs.RAST.CDS.2747 or ERR2221238.contigs.RAST.CDS.2108 or ERR2221238.contigs.RAST.CDS.3602 | -
ALAHIS1c: Hydrolysis of L-alanyl-L-histidine | L-alanyl-L-histidine + Water <-> L-alanine + L-histidine | cytosol | 3.4.11.23 | (ERR2221238.contigs.RAST.CDS.3577 or ERR2221238.contigs.RAST.CDS.495) or ERR2221238.contigs.RAST.CDS.850 or ERR2221238.contigs.RAST.CDS.2747 or ERR2221238.contigs.RAST.CDS.2108 or ERR2221238.contigs.RAST.CDS.3602 | -
ALALEU1c: Hydrolysis of L-alanyl-L-leucine | L-alanyl-L-leucine + Water <-> L-alanine + L-leucine | cytosol | 3.4.11.23 | (ERR2221238.contigs.RAST.CDS.3577 or ERR2221238.contigs.RAST.CDS.495) or ERR2221238.contigs.RAST.CDS.850 or ERR2221238.contigs.RAST.CDS.2747 or ERR2221238.contigs.RAST.CDS.2108 or ERR2221238.contigs.RAST.CDS.3602 | -
ALATHR1c: Hydrolysis of L-alanyl-L-threonine | L-alanyl-L-threonine + Water <-> L-alanine + L-threonine | cytosol | 3.4.11.23 | (ERR2221238.contigs.RAST.CDS.3577 or ERR2221238.contigs.RAST.CDS.495) or ERR2221238.contigs.RAST.CDS.850 or ERR2221238.contigs.RAST.CDS.2747 or ERR2221238.contigs.RAST.CDS.2108 or ERR2221238.contigs.RAST.CDS.3602 | -
METALA1c: Hydrolysis of L-methionyl-L-alanine | Water + L-methionyl-L-alanine <-> L-alanine + L-methionine | cytosol | 3.4.11.23 | (ERR2221238.contigs.RAST.CDS.3577 or ERR2221238.contigs.RAST.CDS.495) or ERR2221238.contigs.RAST.CDS.850 or ERR2221238.contigs.RAST.CDS.2747 or ERR2221238.contigs.RAST.CDS.2108 or ERR2221238.contigs.RAST.CDS.3602 | -
GLYMET1c: Hydrolysis of Glycyl-L-methionine | Glycyl-L-methionine + Water <-> Glycine + L-methionine | cytosol | 3.4.11.23 | (ERR2221238.contigs.RAST.CDS.495 or ERR2221238.contigs.RAST.CDS.3577) or ERR2221238.contigs.RAST.CDS.850 or ERR2221238.contigs.RAST.CDS.2747 or ERR2221238.contigs.RAST.CDS.2108 or ERR2221238.contigs.RAST.CDS.3602 | -
GLYASN1c: Hydrolysis of Glycyl-L-asparagine | Glycyl-L-asparagine + Water <-> L-asparagine + Glycine | cytosol | 3.4.11.23 | (ERR2221238.contigs.RAST.CDS.495 or ERR2221238.contigs.RAST.CDS.3577) or ERR2221238.contigs.RAST.CDS.850 or ERR2221238.contigs.RAST.CDS.2747 or ERR2221238.contigs.RAST.CDS.2108 or ERR2221238.contigs.RAST.CDS.3602 | -
GLYASP1c: Hydrolysis of Glycyl-L-aspartate | Glycyl-L-aspartate + Water <-> L-aspartate + Glycine | cytosol | 3.4.11.23 | (ERR2221238.contigs.RAST.CDS.3577 or ERR2221238.contigs.RAST.CDS.495) or ERR2221238.contigs.RAST.CDS.850 or ERR2221238.contigs.RAST.CDS.2747 or ERR2221238.contigs.RAST.CDS.2108 or ERR2221238.contigs.RAST.CDS.3602 | -
GLYGLN1c: Hydrolysis of Glycyl-L-glutamine | Glycyl-L-glutamine + Water <-> L-glutamine + Glycine | cytosol | 3.4.11.23 | (ERR2221238.contigs.RAST.CDS.3577 or ERR2221238.contigs.RAST.CDS.495) or ERR2221238.contigs.RAST.CDS.850 or ERR2221238.contigs.RAST.CDS.2747 or ERR2221238.contigs.RAST.CDS.2108 or ERR2221238.contigs.RAST.CDS.3602 | -
GLYGLU1c: Hydrolysis of Glycyl-L-glutamate | Glycyl-L-glutamate + Water <-> L-glutamate + Glycine | cytosol | 3.4.11.23 | (ERR2221238.contigs.RAST.CDS.495 or ERR2221238.contigs.RAST.CDS.3577) or ERR2221238.contigs.RAST.CDS.850 or ERR2221238.contigs.RAST.CDS.2747 or ERR2221238.contigs.RAST.CDS.2108 or ERR2221238.contigs.RAST.CDS.3602 | -
GLYLEUHYDROc: Hydrolysis of Glycylleucine | Glycylleucine + Water <-> Glycine + L-leucine | cytosol | 3.4.11.2 | (ERR2221238.contigs.RAST.CDS.495 or ERR2221238.contigs.RAST.CDS.3577) or ERR2221238.contigs.RAST.CDS.850 or ERR2221238.contigs.RAST.CDS.2747 or ERR2221238.contigs.RAST.CDS.2108 or ERR2221238.contigs.RAST.CDS.3602 | -
GLYPHEHYc: Hydrolysis of Glycylphenylalanine | Glycylphenylalanine + Water <-> Glycine + L-phenylalanine | cytosol | 3.4.11.2 | (ERR2221238.contigs.RAST.CDS.495 or ERR2221238.contigs.RAST.CDS.3577) or ERR2221238.contigs.RAST.CDS.850 or ERR2221238.contigs.RAST.CDS.2747 or ERR2221238.contigs.RAST.CDS.2108 or ERR2221238.contigs.RAST.CDS.3602 | -
GLYPROPRO1c: Hydrolysis of Prolylglycine | Glycylproline + Water <-> Glycine + L-proline | cytosol | 3.4.13.18 | (ERR2221238.contigs.RAST.CDS.495 or ERR2221238.contigs.RAST.CDS.3577) or ERR2221238.contigs.RAST.CDS.850 or ERR2221238.contigs.RAST.CDS.2747 or ERR2221238.contigs.RAST.CDS.2108 or ERR2221238.contigs.RAST.CDS.3602 | -
GLYTYR1c: Hydrolysis of Glycyl-L-tyrosine | Glycyl-L-tyrosine + Water <-> Glycine + L-tyrosine | cytosol | 3.4.11.23 | (ERR2221238.contigs.RAST.CDS.495 or ERR2221238.contigs.RAST.CDS.3577) or ERR2221238.contigs.RAST.CDS.850 or ERR2221238.contigs.RAST.CDS.2747 or ERR2221238.contigs.RAST.CDS.2108 or ERR2221238.contigs.RAST.CDS.3602 | -
AMPTASEGC: Gly-Cys aminopeptidase | Gly-Cys + Water -> L-cysteine + Glycine | cytosol | - | (ERR2221238.contigs.RAST.CDS.3577 or ERR2221238.contigs.RAST.CDS.495) or ERR2221238.contigs.RAST.CDS.850 or ERR2221238.contigs.RAST.CDS.2747 or ERR2221238.contigs.RAST.CDS.2108 or ERR2221238.contigs.RAST.CDS.3602 | -

Genes: ERR2221238.contigs.RAST.CDS.3577, ERR2221238.contigs.RAST.CDS.495, ERR2221238.contigs.RAST.CDS.850, ERR2221238.contigs.RAST.CDS.2747, ERR2221238.contigs.RAST.CDS.2108, ERR2221238.contigs.RAST.CDS.3602